One subsystem of Polaromonas sp. JS666 SEED model (ModelSEED/ProjectNotebooks), a genome-scale metabolic model of Polaromonas sp. JS666: 3 reactions and 3 genes.

1. L-Alanine:NAD+ oxidoreductase (deaminating), EC 1.4.1.1
   H2O + NAD + L-Alanine ⇌ NADH + NH3 + Pyruvate + H+  (cytosol)
   Genes: peg.1162

2. D-Alanine:2-oxoglutarate aminotransferase, EC 2.6.1.21
   2-Oxoglutarate + D-Alanine ⇌ Pyruvate + D-Glutamate  (cytosol)
   Genes: peg.3520

3. L-serine ammonia-lyase, EC 4.3.1.17
   L-Serine → NH3 + Pyruvate  (cytosol)
   Genes: peg.975

Genes: peg.1162, peg.975, peg.3520

Subsystem: Pyruvate Alanine Serine Interconversions